KBase model GCF_000021045.1: Transport, extracellular
Organism: Azotobacter vinelandii DJ
3 reactions and 4 genes.
The model file names no subsystems; reactions are grouped by the subsystem or pathway that their identifiers have in BiGG, VMH, KEGG or MetaCyc, so a group may be only a fragment of its pathway.

1. L-lactate reversible transport via proton symport (rxn05602_c0)
   H+ [extracellular space] + L-Lactate [extracellular space] <-> H+ [cytosol] + L-Lactate [cytosol]
   Genes: AVIN_RS19645 and AVIN_RS19730

2. phosphate transport in/out via three Na+ symporter (rxn05313_c0), EC 2.A.58.-.-
   Phosphate [extracellular space] + 3 Na+ [extracellular space] <-> Phosphate [cytosol] + 3 Na+ [cytosol]
   Genes: AVIN_RS00875 and AVIN_RS01655

3. calcium transport in/out via proton antiporter (rxn05514_c0), EC 2.A.19.-.-
   Ca2+ [extracellular space] + H+ [cytosol] -> Ca2+ [cytosol] + H+ [extracellular space]

Genes: AVIN_RS19645, AVIN_RS19730, AVIN_RS00875, AVIN_RS01655